Exchange and demand reactions in an organism or community that the file does not name
Subsystem of AAA028G02_SEED_model (celawson87/reverseEcology), a genome-scale metabolic model of an organism or community that the file does not name. It holds 57 reactions.

Boundary reactions, extracellular_0, both ways: met-L-ala-L; L-Valine; Ala-Leu; Gly-Cys; Vitamin B12; Phosphate; Gly-Tyr; Spermidine; Glycerol-3-phosphate; K+; Cys-Gly; ala-L-glu-L; gly-asp-L; Ala-His; Gly-Leu; ala-L-asp-L; Maltohexaose; Ala-Gln; L-Isoleucine; NH3; L-Leucine; HYXN; Fe2+; Cl-; gly-glu-L; Zn2+; Gly-Gln; gly-asn-L; Cd2+; Amylotriose; Cytosine; Hg2+; Ferrichrome; Sulfate; L-alanylglycine; Cbl; Thiamin; Nitrate; Gly-Met; Uracil; Cu2+; Pb; Maltose; Gly-Phe; Urea; Putrescine; Vitamin B12r; ala-L-Thr-L; gly-pro-L; Allantoin; Nitrite; Mg; fe3; H2O; CO2; O2.

Boundary reactions, cytosol_0, both ways: Biomass.